One subsystem of Model Exported from COBRA Toolbox (emilpaulitz/PCM), a genome-scale metabolic model of an organism or community that the file does not name: 3 reactions and 7 genes.

- Adenosine 5-triphosphate + Sulfate + H+, proton → Diphosphate, Pyrophosphate + Adenosine 5-phosphosulfate in the chloroplast. ATP sulfurylase (EC 2.7.7.4), encoded by ATBur_0_3G32120 or ATBur_0_4G21860 or ATBur_0_5G43030. Rhea 18133, 18134; KEGG R00529; MetaNetX MNXR188820.
- Adenosine 5-triphosphate + 3 H+, proton + Adenosine 5-phosphosulfate → Adenosine 5-diphosphate + 3'-Phosphoadenylyl sulfate in the chloroplast. ATP:adenylylsulfate 3'-phosphotransferase (EC 2.7.1.25), encoded by At2g14750 or At4g39940 or At5g67520. Rhea 24152, 24153; KEGG R00509; MetaNetX MNXR190488. Imported from aragem model, gpr from Uniprot
- 7 H+, proton + Sulfite + 6 Reduced ferredoxin → 3 H2O, water + 6 Oxidized ferredoxin + Hydrosulfide in the chloroplast. SO3 reductase (EC 1.8.7.1), encoded by ATBur_0_5G13490. KEGG R00859; MetaNetX MNXR104653.

Genes: ATBur_0_3G32120, ATBur_0_4G21860, ATBur_0_5G43030, ATBur_0_5G13490, At2g14750, At4g39940, At5g67520

Subsystem: MetaCyc:assimilatory sulfate reduction IV